Ribosome - Xanthomonas hortorum
KEGG pathway xhr03010
Organism: Xanthomonas hortorum (Prokaryotes > Bacteria > other Gammaproteobacteria > Xanthomonas)
Projected from a reference pathway through KEGG orthologs, so not all of it need apply to this organism.
Class: Genetic Information Processing > Translation

[Genes]
  XJ27_13510: 16S ribosomal RNA [K01977]
  XJ27_15075: 16S ribosomal RNA [K01977]
  XJ27_13495: 23S ribosomal RNA [K01980]
  XJ27_15060: 23S ribosomal RNA [K01980]
  rrf (XJ27_13490): 5S ribosomal RNA [K01985]
  rrf (XJ27_15055): 5S ribosomal RNA [K01985]
  XJ27_05080: 30S ribosomal protein S1 [K02945]
  XJ27_07900: 30S ribosomal protein S2 [K02967]
  XJ27_10540: 30S ribosomal protein S3 [K02982]
  XJ27_10455: 30S ribosomal protein S4 [K02986]
  XJ27_10485: 30S ribosomal protein S5 [K02988]
  XJ27_01395: 30S ribosomal protein S6 [K02990]
  XJ27_10590: 30S ribosomal protein S7 [K02992]
  XJ27_10500: 30S ribosomal protein S8 [K02994]
  XJ27_18355: 30S ribosomal protein S9 [K02996]
  XJ27_10575: 30S ribosomal protein S10 [K02946]
  XJ27_10460: 30S ribosomal protein S11 [K02948]
  XJ27_10595: 30S ribosomal protein S12 [K02950]
  XJ27_10465: 30S ribosomal protein S13 [K02952]
  XJ27_10505: 30S ribosomal protein S14 [K02954]
  XJ27_07055: 30S ribosomal protein S15 [K02956]
  XJ27_08670: 30S ribosomal protein S16 [K02959]
  XJ27_10525: 30S ribosomal protein S17 [K02961]
  XJ27_01400: 30S ribosomal protein S18 [K02963]
  XJ27_10550: 30S ribosomal protein S19 [K02965]
  XJ27_08905: 30S ribosomal protein S20 [K02968]
  XJ27_13400: 30S ribosomal protein S21 [K02970]
  XJ27_00625: ribosomal small subunit protein bTHX [K19033]
  XJ27_10620: 50S ribosomal protein L1 [K02863]
  XJ27_10555: 50S ribosomal protein L2 [K02886]
  XJ27_10570: 50S ribosomal protein L3 [K02906]
  XJ27_10565: 50S ribosomal protein L4 [K02926]
  XJ27_10510: 50S ribosomal protein L5 [K02931]
  XJ27_10495: 50S ribosomal protein L6 [K02933]
  XJ27_01405: 50S ribosomal protein L9 [K02939]
  XJ27_10615: 50S ribosomal protein L10 [K02864]
  XJ27_10625: 50S ribosomal protein L11 [K02867]
  XJ27_10610: 50S ribosomal protein L7/L12 [K02935]
  XJ27_18350: 50S ribosomal protein L13 [K02871]
  XJ27_10520: 50S ribosomal protein L14 [K02874]
  XJ27_10475: 50S ribosomal protein L15 [K02876]
  XJ27_10535: 50S ribosomal protein L16 [K02878]
  XJ27_10445: 50S ribosomal protein L17 [K02879]
  XJ27_10490: 50S ribosomal protein L18 [K02881]
  XJ27_08655: 50S ribosomal protein L19 [K02884]
  XJ27_06835: 50S ribosomal protein L20 [K02887]
  XJ27_08920: 50S ribosomal protein L21 [K02888]
  XJ27_10545: 50S ribosomal protein L22 [K02890]
  XJ27_10560: 50S ribosomal protein L23 [K02892]
  XJ27_10515: 50S ribosomal protein L24 [K02895]
  XJ27_10675: 50S ribosomal protein L25/general stress protein Ctc [K02897]
  XJ27_08915: 50S ribosomal protein L27 [K02899]
  XJ27_14485: 50S ribosomal protein L28 [K02902]
  XJ27_10530: 50S ribosomal protein L29 [K02904]
  XJ27_10480: 50S ribosomal protein L30 [K02907]
  XJ27_20445: 50S ribosomal protein L31 [K02909]
  XJ27_09610: 50S ribosomal protein L32 [K02911]
  XJ27_14480: 50S ribosomal protein L33 [K02913]
  XJ27_15610: 50S ribosomal protein L34 [K02914]
  XJ27_06840: 50S ribosomal protein L35 [K02916]
  XJ27_05090: 50S ribosomal protein L36 [K02919]
